AGORA2 Escherichia coli KTE113: genome-scale metabolic model of Escherichia coli KTE113 (version 2.01)
AGORA2 reconstructs the metabolism of human-associated microbes: drafts from KBase/ModelSEED refined with the DEMETER pipeline (Heinken et al. 2023, PMID 36658342).

The model has 3583 reactions, 3114 metabolites and 1458 genes. Metabolites by compartment: cytosol 2002, extracellular space 556, periplasm 556.

Subsystems (reactions, genes):
- Transport, periplasmatic: 1141, 0
- Exchange/demand reaction: 576, 111
- Glycerophospholipid metabolism: 204, 76
- Drug metabolism: 185, 4
- Fatty acid synthesis: 133, 15
- Nucleotide interconversion: 86, 76
- Arginine and proline metabolism: 45, 72
- Reactions with no subsystem: 41, 19
- Cell wall biosynthesis: 39, 38
- Glycolysis/gluconeogenesis: 38, 75
- Xenobiotics metabolism: 35, 41
- Pyruvate metabolism: 34, 83
- Valine, leucine, and isoleucine metabolism: 32, 43
- Lipopolysaccharide biosynthesis: 31, 34
- Pentose and glucuronate interconversions: 30, 57
- Pentose phosphate pathway: 30, 45
- Methionine and cysteine metabolism: 30, 41
- Folate metabolism: 29, 32
- Fructose and mannose metabolism: 29, 59
- Ubiquinone and other terpenoid-quinone biosynthesis: 28, 17
- Citric acid cycle: 26, 46
- Starch and sucrose metabolism: 26, 28
- Glycine, serine, alanine, and threonine metabolism: 24, 43
- Flavonoid, isoflavonoid, and polyphenol metabolism: 23, 22
- Pyrimidine synthesis: 23, 21
- Lysine metabolism: 22, 26
- Fatty acid oxidation: 21, 22
- Vitamin B12 metabolism: 21, 15
- Glyoxylate and dicarboxylate metabolism: 20, 48
- Aminosugar metabolism: 20, 35
- NAD metabolism: 20, 30
- Terpenoid backbone biosynthesis: 20, 18
- Phenylalanine metabolism: 20, 27
- Biotin metabolism: 19, 12
- Tryptophan metabolism: 18, 29
- Peptide metabolism: 18, 10
- Propanoate metabolism: 17, 38
- Purine catabolism: 17, 28
- Pyrimidine catabolism: 16, 21
- Miscellaneous: 16, 29
- Vitamin B2 metabolism: 16, 24
- Histidine metabolism: 16, 19
- Vitamin B6 metabolism: 15, 24
- Sulfur metabolism: 15, 22
- Thiamine metabolism: 15, 23
- Galactose metabolism: 15, 22
- CoA synthesis: 13, 11
- Purine synthesis: 13, 15
- Sphingolipid metabolism: 13, 7
- Inositol phosphate metabolism: 13, 11
- Glutathione metabolism: 12, 23
- Glutamate metabolism: 12, 19
- Alanine and aspartate metabolism: 12, 18
- Butanoate metabolism: 10, 11
- Tyrosine metabolism: 9, 21
- Heme synthesis: 9, 12
- Ascorbate and aldarate metabolism: 8, 13
- Beta-alanine metabolism: 8, 19
- Urea cycle: 8, 18
- N-glycan degradation: 7, 6
- Bile acid metabolism: 6, 2
- Nucleotide sugar metabolism: 6, 20
- Others: 6, 8
- Methane metabolism: 5, 8
- Plant polysaccharide degradation: 5, 4
- Cholesterol metabolism: 5, 5
- O-glycan degradation: 5, 2
- Unassigned: 5, 10
- Aminobenzoate degradation: 4, 7
- Nucleotide salvage pathway: 4, 6
- Phenylpropanoid biosynthesis: 4, 2
- Squalene and cholesterol synthesis: 4, 9
- Primary amine metabolism: 4, 6
- Geraniol degradation: 4, 9
- Nitrogen metabolism: 4, 4
- Vitamin A metabolism: 4, 13
- Zeatin biosynthesis: 3, 4
- Fluorobenzoate degradation: 3, 1
- Benzoate degradation: 3, 2
- Steroid metabolism: 3, 5
- Tetrahydrobiopterin metabolism: 3, 2
- Fatty acid biosynthesis: 3, 2
- Taurine and hypotaurine metabolism: 3, 7
- Selenoamino acid metabolism: 3, 6
- ROS detoxification: 3, 8
- Toluene degradation: 2, 3
- Atrazine degradation: 2, 2
- Oxidative phosphorylation: 2, 3
- Biosynthesis of siderophore group nonribosomal peptides: 2, 4
- Diterpenoid biosynthesis: 2, 1
- tRNA Charging: 2, 3
- Bile acid synthesis: 2, 12
- Histone phosphorylation: 2, 5
- Limonene and pinene degradation: 2, 3
- Naphthalene degradation: 2, 4
- CoA catabolism: 2, 3
- Isoquinoline alkaloid biosynthesis: 2, 2
- Carbon fixation pathways in prokaryotes: 1, 5
- Glycine, serine and threonine metabolism: 1, 1
- Ether lipid metabolism: 1, 1
- Transport, extracellular: 1, 0
- C5-branched dibasic acid metabolism: 1, 2
- Nicotine degradation: 1, 1
- Heparan sulfate degradation: 1, 1
- Inorganic ion metabolism: 1, 1
- Glycosphingolipid metabolism: 1, 1
- Arachidonic acid metabolism: 1, 2
- D-Arginine and D-ornithine metabolism: 1, 2
- Cyanoamino acid metabolism: 1, 2
- Lipoate metabolism: 1, 2
- Phosphatidylinositol phosphate metabolism: 1, 1
- Carbon fixation in photosynthetic organisms: 1, 1